One subsystem of KBase model GCF_000967895.1, a genome-scale metabolic model of Oleispira antarctica RB-8: 7 reactions and 11 genes.
The model file names no subsystems; reactions are grouped by the subsystem or pathway that their identifiers have in BiGG, VMH, KEGG or MetaCyc, so a group may be only a fragment of its pathway.

1. Cob(1)alamin transport via ABC system, EC 3.6.3.33
   H2O [cytosol] + ATP [cytosol] + Cbl [extracellular space] -> ADP [cytosol] + Phosphate [cytosol] + H+ [cytosol] + Cbl [cytosol]
   Genes: OLEAN_RS15110 and OLEAN_RS17825

2. Na+/glutamate symport
   L-Glutamate [extracellular space] + Na+ [extracellular space] <-> L-Glutamate [cytosol] + Na+ [cytosol]
   Genes: OLEAN_RS02760 and OLEAN_RS19575

3. arginine/ornithine antiporter
   L-Arginine [extracellular space] + Ornithine [cytosol] <-> L-Arginine [cytosol] + Ornithine [extracellular space]
   Genes: OLEAN_RS12145

4. Glycine betaine transport via ABC system, EC 3.A.1.12.-
   H2O [cytosol] + ATP [cytosol] + BET [extracellular space] -> ADP [cytosol] + Phosphate [cytosol] + H+ [cytosol] + BET [cytosol]
   Genes: (OLEAN_RS14330 and OLEAN_RS18015) or (OLEAN_RS18025 and OLEAN_RS10455 and OLEAN_RS14320 and OLEAN_RS15900)

5. nonpolar-amino-acid-transporting ATPase, EC 3.6.3.22
   H2O [cytosol] + ATP [cytosol] + L-Proline [extracellular space] -> ADP [cytosol] + Phosphate [cytosol] + H+ [cytosol] + L-Proline [cytosol]
   Genes: (OLEAN_RS14330 and OLEAN_RS18015) or (OLEAN_RS18025 and OLEAN_RS10455 and OLEAN_RS14320 and OLEAN_RS15900)

6. D-glucose transport via PEP:Pyr PTS
   D-Glucose [extracellular space] + Phosphoenolpyruvate [cytosol] -> Pyruvate [cytosol] + D-glucose-6-phosphate [cytosol]

7. manganese transport in via proton symport, EC 2.A.55.-.-
   Mn2+ [extracellular space] + H+ [extracellular space] -> Mn2+ [cytosol] + H+ [cytosol]

Subsystem: Transport, Inner Membrane